M_barkeri_iAF692 (ankueken/network_reduction_by_balanced_complexes): Glycine and Serine Metabolism
Organism: an organism or community that the file does not name
5 reactions.
The model file names no subsystems; reactions are grouped by the subsystem or pathway that their identifiers have in BiGG, VMH, KEGG or MetaCyc, so a group may be only a fragment of its pathway.

1. Phosphoglycerate dehydrogenase (PGCD), EC 1.1.1.95
   3-Phospho-D-glycerate + NAD+ => 3-Phosphohydroxypyruvate + H+ + NADH  (cytosol)

2. Phosphoserine transaminase (PSERT), EC 2.6.1.52
   3-Phosphohydroxypyruvate + L-Glutamate => 2-Oxoglutarate + O-Phospho-L-serine  (cytosol)

3. (S)-alpha-hydroxyglutarate dehydrogenase (AHGDx_b), EC 1.1.1.272, 1.1.1.399, 1.1.1.
   2-Oxoglutarate + H+ + NADH => (S)-2-Hydroxyglutarate + NAD+  (cytosol)

4. (S)-alpha-hydroxyglutarate dehydrogenase (AHGDx_f), EC 1.1.1.272, 1.1.1.399, 1.1.1.
   (S)-2-Hydroxyglutarate + NAD+ => 2-Oxoglutarate + H+ + NADH  (cytosol)

5. Phosphoserine phosphatase (L-serine) (PSP_L), EC 3.1.3.3
   H2O + O-Phospho-L-serine => Phosphate + L-Serine  (cytosol)